Vitamin B6 metabolism in Enterococcus faecalis Merz96
Subsystem of AGORA2 Enterococcus faecalis Merz96, a genome-scale metabolic model of Enterococcus faecalis Merz96, version 2.01. It holds 6 reactions and 8 genes.

- Water + O-Phospho-4-hydroxy-L-threonine -> 4-Hydroxy-L-threonine + hydrogenphosphate in the cytosol. 4-Hydroxy-L-threonine synthase (EC 4.2.3.1), encoded by EFGG_RS15215 or WP_002368976.1. MetaNetX MNXR239.
- 4-Hydroxy-L-threonine + proton <-> 3-Aminopropane-1,2-diol + Carbon dioxide in the cytosol. 4-Hydroxy-L-threonine decarboxylase, encoded by WP_002368266.1.
- 4-Phospho-D-erythronate + Nicotinamide adenine dinucleotide <-> proton + Nicotinamide adenine dinucleotide - reduced + 2-Oxo-3-hydroxy-4-phosphobutanoate in the cytosol. Erythronate 4-phosphate (4per) dehydrogenase (EC 1.1.1.290), encoded by 565645.4.993_4.peg. MetaNetX MNXR4160.
- ATP + Pyridoxamine -> ADP + proton + Pyridoxamine 5-phosphate in the cytosol. Pyridoxamine Kinase (EC 2.7.1.35), encoded by WP_002368977.1 or EFGG_RS15220. Rhea 25107; KEGG R02493; MetaNetX MNXR103357.
- ATP + Pyridoxal -> ADP + proton + Pyridoxal 5-phosphate in the cytosol. Pyridoxal Kinase (EC 2.7.1.35), encoded by 565645.4.1076_12.peg or 565645.4.1592_12.peg. Rhea 10227; KEGG R00174; MetaNetX MNXR103361.
- ATP + Pyridoxine -> ADP + proton + Pyridoxine 5-phosphate in the cytosol. Pyridoxine Kinase (EC 2.7.1.35), encoded by WP_002368977.1 or EFGG_RS15220. Rhea 25111; KEGG R01909; MetaNetX MNXR103362.

Genes: EFGG_RS15215, WP_002368976.1, WP_002368266.1, 565645.4.993_4.peg, WP_002368977.1, EFGG_RS15220, 565645.4.1076_12.peg, 565645.4.1592_12.peg